AGORA2 Lactobacillus plantarum UCMA 3037: Plant polysaccharide degradation
Organism: Lactobacillus plantarum UCMA 3037
9 reactions and 8 genes.
Reactions are grouped by the subsystem they have in other AGORA2 strains.

reaction | equation | compartment | EC | gene rule | PMID
UDP-apiose:apigenin 7-O-beta-D-glucoside 2-O-beta-D-apiofuranosyltransferase | Apigenin 7-O-beta-D-glucoside + UDP-apiose <-> Apigenin 7-O-[beta-D-apiosyl-(1->2)-beta-D-glucoside] + proton + UDP | cytoplasm | - | H073_RS05275 | -
a-galactosidase (melibiose) | Water + Melibiose -> D-Galactose + D-glucose | cytoplasm | 3.2.1.22 | H073_RS07235 or WP_003646353.1 or H073_RS12615 or WP_003645696.1 | -
a-galactosidase (stachyose) | Water + Stachyose <-> D-Galactose + Raffinose | cytoplasm | 3.2.1.22 | H073_RS12615 or WP_003645696.1 or H073_RS07235 or WP_003646353.1 | -
Raffinose galactohydrolase | Water + Raffinose -> D-Galactose + Sucrose | cytoplasm | 3.2.1.22 | WP_003646353.1 or H073_RS07235 or H073_RS12615 or WP_003645696.1 | -
sucrose hydrolyzing enzyme | Water + Sucrose -> D-Fructose + D-glucose | cytoplasm | 3.2.1.26 | H073_RS12635 or H073_RS12560 or H073_RS04035 | -
Beta-2-1 fructan degradation, extracellular | 2 Water + Kestose (2 fru, 1 glc inulin-type fructo-oligosaccharide) -> 2 D-Fructose + D-glucose | extracellular | 3.2.1.65 | - | -
Beta-2-1 fructan degradation, extracellular | 4 Water + Kestopentaose (4 fru, 1 glc inulin-type fructo-oligosaccharide) -> 4 D-Fructose + D-glucose | extracellular | 3.2.1.65 | - | -
Beta-2-1 fructan degradation, extracellular | 3 Water + Kestotetraose (3 fru, 1 glc inulin-type fructo-oligosaccharide) -> 3 D-Fructose + D-glucose | extracellular | 3.2.1.65 | - | -
Xylotetraose degradation | 4 Water + Xylooligosaccharide, xylotetraose -> 4 aldehydo-D-xylose | cytoplasm | - | - | -